LOS core oligosaccharide biosynthesis in Klebsiella pneumoniae subsp. pneumoniae MGH 78578
Subsystem of Klebsiella_pneumoniae_MGH_78578_SEED_model (yw595/SEED), a genome-scale metabolic model of Klebsiella pneumoniae subsp. pneumoniae MGH 78578. It holds 4 reactions and 3 genes.

1. D-glycero-D-manno-heptose 7-phosphate kinase, EC 2.7.-.-
   ATP + D-Glycero-D-manno-heptose7-phosphate <-> ADP + D-Glycero-D-manno-heptose1-7-bisphosphate  (cytosol)
   Genes: peg.3462

2. D-glycero-D-manno-heptose 1,7-bisphosphate phosphatase, EC 3.1.-.-
   H2O + D-Glycero-D-manno-heptose1-7-bisphosphate -> Phosphate + H+ + D-Glycero-D-manno-heptose1-phosphate  (cytosol)
   Genes: peg.218

3. D-glycero-D-manno-hepose 1-phosphate adenyltransferase, EC 2.7.-.-
   ATP + D-Glycero-D-manno-heptose1-phosphate <-> PPi + ADP-D-glycero-D-manno-heptose  (cytosol)
   Genes: peg.3462

4. ADP-D-glycero-D-manno-heptose 6-epimerase, EC 5.1.3.20
   ADP-D-glycero-D-manno-heptose <-> ADP-L-glycero-D-manno-heptose  (cytosol)
   Genes: peg.4002